L-arginine degradation IX (arginine:pyruvate transaminase pathway) in an organism or community that the file does not name
Subsystem of Oscillatoria-nigro-viridis (paromita98/RECONSTRUCTION-OF-GENOME-SCALE-METABOLIC-MODEL), a genome-scale metabolic model of an organism or community that the file does not name. It holds 3 reactions and 2 genes.

- H2O + NAD + 4-Guanidinobutanal <-> 2 H+ + NADH + 4-Guanidinobutanoate in the cytosol. 4-Guanidinobutanal:NAD+ 1-oxidoreductase (EC 1.2.1.54), encoded by NC_019729_1_3263747_3262245. KEGG R03177; MetaNetX MNXR100083.
- H2O + 4-Guanidinobutanoate -> Urea + GABA in the cytosol. 4-Guanidinobutanoate amidinohydrolase (EC 3.5.3.7), no gene assigned. KEGG R01990; MetaNetX MNXR100467.
- Pyruvate + L-Arginine <-> L-Alanine + 2-Oxo-5-guanidinopentanoate in the cytosol. L-arginine:pyruvate aminotransferase (EC 2.6.1.84), encoded by NC_019729_1_1965536_1966696. KEGG R08197; MetaNetX MNXR96038.

Genes: NC_019729_1_3263747_3262245, NC_019729_1_1965536_1966696